Pentose phosphate pathway in Staphylococcus aureus M0312
Subsystem of AGORA2 Staphylococcus aureus M0312, a genome-scale metabolic model of Staphylococcus aureus M0312, version 2.01. It holds 20 reactions and 19 genes.

- ATP + 2-deoxy-D-ribose -> 2-deoxy-D-ribose 5-phosphate(2-) + ADP + H+ in the cytosol. Deoxyribokinase (EC 2.7.1.15), encoded by B961_RS17095. Rhea 30874; KEGG R02750; MetaNetX MNXR97781.
- 2-deoxy-D-ribose 5-phosphate(2-) <-> Acetaldehyde + Glyceraldehyde 3-phosphate in the cytosol. 2-Deoxy-D-ribose-5-phosphate acetaldehyde-lyase (EC 4.1.2.4), encoded by B961_RS12650 or B961_RS16440. MetaNetX MNXR50871.
- Glyceraldehyde 3-phosphate + Sedoheptulose 7-phosphate <-> D-Erythrose 4-phosphate + D-Fructose 6-phosphate in the cytosol. Transaldolase (EC 2.2.1.2), encoded by 1224928.3.1368_41.peg. KEGG R01827; MetaNetX MNXR104715.
- Sedoheptulose 1,7-bisphosphate <-> Dihydroxyacetone phosphate + D-Erythrose 4-phosphate in the cytosol. Sedoheptulose 1,7-bisphosphate D-glyceraldehyde-3-phosphate-lyase (EC 4.1.2.13), encoded by B961_RS12580 or B961_RS15250. MetaNetX MNXR2186.
- D-Erythrose 4-phosphate + D-xylulose 5-phosphate(2-) <-> D-Fructose 6-phosphate + Glyceraldehyde 3-phosphate in the cytosol. Transketolase (EC 2.2.1.1), encoded by 1224928.3.881_42.peg. KEGG R01830; MetaNetX MNXR104869.
- alpha-D-Ribose 5-phosphate + D-xylulose 5-phosphate(2-) <-> Glyceraldehyde 3-phosphate + Sedoheptulose 7-phosphate in the cytosol. Transketolase (EC 2.2.1.1), encoded by 1224928.3.881_42.peg. MetaNetX MNXR104868.
- ATP + Sedoheptulose 7-phosphate -> ADP + H+ + Sedoheptulose 1,7-bisphosphate in the cytosol. ATPSedoheptulose 7-phosphate 1-phosphotransferase (EC 2.7.1.11), encoded by B961_RS10090. MetaNetX MNXR4174.
- 2-Deoxy-D-ribose 1-phosphate <-> 2-deoxy-D-ribose 5-phosphate(2-) in the cytosol. 2-Deoxy-D-Ribose 1-Phosphate 1, 5-Phosphomutase Ec:5.4.2.7, encoded by B961_RS16445. MetaNetX MNXR4396.
- D-Glucose 6-phosphate + NADP+ -> 6-phospho-D-glucono-1,5-lactone + H+ + NADPH in the cytosol. glucose 6-phosphate dehydrogenase, encoded by B961_RS09135.
- 6-phospho-D-glucono-1,5-lactone + H2O -> 6-Phospho-D-gluconate + H+ in the cytosol. 6-Phosphogluconolactonase (EC 3.1.1.31), encoded by 1224928.3.1512_32.peg. Rhea 12559; KEGG R02035; MetaNetX MNXR102539.
- 6-Phospho-D-gluconate + NADP+ -> CO2 + NADPH + D-ribulose 5-phosphate(2-) in the cytosol. Phosphogluconate Dehydrogenase (EC 1.1.1.351, 1.1.1.44), encoded by 1224928.3.1109_18.peg. Rhea 10119; KEGG R01528; MetaNetX MNXR100389.
- D-ribulose 5-phosphate(2-) <-> D-xylulose 5-phosphate(2-) in the cytosol. Ribulose 5-Phosphate 3-Epimerase (EC 5.1.3.1), encoded by B961_RS07200. KEGG R01529; MetaNetX MNXR104083.
- alpha-D-Ribose 5-phosphate <-> D-ribulose 5-phosphate(2-) in the cytosol. Ribose-5-Phosphate Isomerase (EC 5.3.1.6), encoded by B961_RS13755. MetaNetX MNXR104084.
- ATP + D-gluconate -> 6-Phospho-D-gluconate + ADP + H+ in the cytosol. gluconokinase (EC 2.7.1.12), encoded by B961_RS14700. Rhea 19436; KEGG R01737; MetaNetX MNXR100390.
- alpha-D-Ribose 1-phosphate <-> alpha-D-Ribose 5-phosphate in the cytosol. Phosphopentomutase (EC 5.4.2.-, 5.4.2.2, 5.4.2.7), encoded by B961_RS16445. MetaNetX MNXR103115.
- ATP + alpha-D-Ribose 5-phosphate <-> AMP + H+ + 5-Phospho-alpha-D-ribose 1-diphosphate in the cytosol. Phosphoribosylpyrophosphate Synthetase (EC 2.7.6.1), encoded by B961_RS03405. MetaNetX MNXR103215.
- ATP + D-ribose -> ADP + H+ + alpha-D-Ribose 5-phosphate in the cytosol. Ribokinase (EC 2.7.1.15), encoded by B961_RS17095. MetaNetX MNXR103431.
- ATP + D-ribulose -> ADP + H+ + D-ribulose 5-phosphate(2-) in the cytosol. D-Ribulokinase (EC 2.7.1.47), encoded by B961_RS03745.
- ATP + L-Ribulose -> ADP + H+ + L-Ribulose 5-phosphate in the cytosol. L-ribulokinase (L-ribulose) (EC 2.7.1.16), encoded by B961_RS03745. MetaNetX MNXR5448.
- NAD+ + xylitol <-> H+ + NADH + D-xylulose in the cytosol. Xylitol Dehydrogenase (D-Xyulose-Forming) (EC 1.1.1.9), encoded by B961_RS17010 or B961_RS17030. MetaNetX MNXR84426.

Genes: B961_RS17095, B961_RS12650, B961_RS16440, B961_RS12580, B961_RS15250, B961_RS09135, 1224928.3.1109_18.peg, B961_RS14700, B961_RS10090, 1224928.3.1512_32.peg, B961_RS16445, B961_RS03405, B961_RS03745, B961_RS07200, B961_RS13755, 1224928.3.1368_41.peg, 1224928.3.881_42.peg, B961_RS17010, B961_RS17030